Lactobacillus delbrueckii subsp. indicus strain JCM 15610 (Tjmoutinho/Lactobacillus): genome-scale metabolic model of Lactobacillus delbrueckii subsp. indicus
File 249265.3.xml in the GitHub repository Tjmoutinho/Lactobacillus.

The model has 960 reactions, 1048 metabolites and 469 genes. Metabolites by compartment: cytosol 957, extracellular 91.
The model file names no subsystems; reactions are grouped by the subsystem or pathway that their identifiers have in BiGG, VMH, KEGG or MetaCyc, so a group may be only a fragment of its pathway.

Subsystems (reactions, genes):
- Reactions with no subsystem: 263, 181
- Transport: 92, 67
- Exchange and demand reactions: 92, 0
- Purine metabolism: 49, 38
- Pyrimidine metabolism: 40, 41
- Glycine, serine and threonine metabolism: 18, 19
- Fatty acid biosynthesis: 18, 4
- Glycolysis / Gluconeogenesis: 17, 20
- Porphyrin and chlorophyll metabolism: 16, 2
- Folate biosynthesis: 12, 8
- Galactose metabolism: 12, 16
- Arginine and proline metabolism: 12, 9
- Amino sugar and nucleotide sugar metabolism: 12, 11
- Alanine, aspartate and glutamate metabolism: 11, 9
- Cysteine and methionine metabolism: 11, 14
- Pantothenate and CoA biosynthesis: 10, 5
- Nicotinate and nicotinamide metabolism: 10, 9
- One carbon pool by folate: 10, 6
- Pentose phosphate pathway: 10, 12
- Glycerophospholipid metabolism: 9, 12
- Terpenoid backbone biosynthesis: 9, 8
- Pyruvate metabolism: 8, 14
- Peptidoglycan biosynthesis: 7, 5
- Lysine biosynthesis: 7, 4
- Vitamin B6 metabolism: 7, 5
- Fructose and mannose metabolism: 7, 8
- Naphthalene degradation: 7, 2
- Streptomycin biosynthesis: 6, 9
- Propanoate metabolism: 6, 7
- Primary bile acid biosynthesis: 6, 3
- Fatty acid elongation: 6, 1
- Anthocyanin biosynthesis: 6, 1
- Histidine metabolism: 6, 7
- Ubiquinone and other terpenoid-quinone biosynthesis: 6, 0
- Tryptophan metabolism: 5, 2
- Riboflavin metabolism: 5, 3
- Pentose and glucuronate interconversions: 5, 5
- Starch and sucrose metabolism: 4, 7
- Atrazine degradation: 4, 3
- Retinol metabolism: 4, 2
- Glyoxylate and dicarboxylate metabolism: 4, 3
- Valine, leucine and isoleucine degradation: 4, 2
- Thiamine metabolism: 4, 6
- Tyrosine metabolism: 4, 6
- Sphingolipid metabolism: 3, 2
- Geraniol degradation: 3, 1
- Chloroalkane and chloroalkene degradation: 3, 2
- Drug metabolism - cytochrome P450: 3, 1
- Glutathione metabolism: 3, 3
- D-Glutamine and D-glutamate metabolism: 3, 3
- Limonene and pinene degradation: 2, 1
- Methane metabolism: 2, 5
- beta-Alanine metabolism: 2, 2
- Phenylalanine, tyrosine and tryptophan biosynthesis: 2, 2
- Ascorbate and aldarate metabolism: 2, 3
- Taurine and hypotaurine metabolism: 2, 2
- Phenylalanine metabolism: 2, 2
- Fatty Acid Degradation: 2, 2
- Steroid biosynthesis: 2, 1
- Carbon fixation in photosynthetic organisms: 2, 2
- Ether lipid metabolism: 2, 1
- superpathway of chorismate metabolism: 2, 3
- Polycyclic aromatic hydrocarbon degradation: 2, 1
- Lysine degradation: 2, 1
- D-Alanine metabolism: 2, 2
- Carotenoid biosynthesis: 2, 3
- Glycerolipid metabolism: 2, 2
- Glycosphingolipid biosynthesis - ganglio series: 2, 2
- Zeatin biosynthesis: 2, 1
- Drug metabolism - other enzymes: 2, 2
- Benzoate degradation: 2, 1
- glycine betaine biosynthesis IV (from glycine): 2, 0
- S-adenosyl-L-methionine cycle I: 1, 1
- (aminomethyl)phosphonate degradation: 1, 1
- Phosphonate and phosphinate metabolism: 1, 1
- pyruvate fermentation to opines: 1, 1
- L-proline biosynthesis II (from arginine): 1, 1
- poly(ribitol phosphate) wall teichoic acid biosynthesis I (B. subtilis): 1, 1
- fructan biosynthesis: 1, 1
- glycerol degradation I: 1, 3
- citrate lyase activation: 1, 1
- Inositol phosphate metabolism: 1, 1
- Clavulanic acid biosynthesis: 1, 1
- Synthesis and degradation of ketone bodies: 1, 1
- succinoglycan biosynthesis: 1, 2
- Flavone and flavonol biosynthesis: 1, 1
- Butanoate metabolism: 1, 1
- rubber biosynthesis: 1, 1
- Nitrogen metabolism: 1, 1
- sophoraflavanone G biosynthesis: 1, 1
- heterolactic fermentation: 1, 1
- ATP biosynthesis: 1, 5
- Citrate cycle (TCA cycle): 1, 1
- Lipopolysaccharide biosynthesis: 1, 1
- superpathway of methylglyoxal degradation: 1, 4
- lactose degradation II: 1, 1
- Cyanoamino acid metabolism: 1, 1
- Metabolism of xenobiotics by cytochrome P450: 1, 1
- L-methionine salvage from L-homocysteine: 1, 1
- vicianin bioactivation: 1, 1
- L-lysine biosynthesis V: 1, 1
- C5-Branched dibasic acid metabolism: 1, 1
- sedoheptulose bisphosphate bypass: 1, 4
- pentose phosphate pathway (oxidative branch) I: 1, 1
- 2'-deoxymugineic acid phytosiderophore biosynthesis: 1, 1
- trehalose biosynthesis I: 1, 0
- enterobacterial common antigen biosynthesis: 1, 0
- L-leucine degradation I: 1, 0
- L-isoleucine degradation I: 1, 0

Biomass reaction GramPositiveBiomass auto biomass: 41.2914 ATP + 0.00793966 NAD + 0.00793966 NADP + 0.00793966 CoA + 0.00793966 FAD + 0.00793966 Pyridoxal phosphate + 0.00793966 S-Adenosyl-L-methionine + 0.261005 L-Glutamate + 0.00793966 Heme + 0.00793966 Mn2+ + 0.409331 Glycine + 0.00793966 Zn2+ + 0.267561 L-Alanine + 0.0424026 GTP + 0.323695 L-Lysine + 0.148326 L-Aspartate + 0.00793966 GSH + 0.00793966 Sulfate + 0.193398 L-Arginine + 0.0261242 CTP + 0.261005 L-Glutamine + 0.216753 L-Serine + 0.00793966 TPP + 0.00793966 Cu2+ + 0.113498 L-Methionine + 0.0282247 UTP + 0.00793966 Ca2+ + 0.0544956 L-Tryptophan + 0.176189 L-Phenylalanine + 41.257 H+ + 0.11104 L-Tyrosine + 0.056954 L-Cysteine + 0.00793966 Tetrahydrofolate + 0.00793966 Cl- + 0.34746 L-Leucine + 0.0135604 dATP + 0.00793966 Putrescine + 0.0819482 L-Histidine + 0.161028 L-Proline + 0.148326 L-Asparagine + 0.00793966 Co2+ + 0.307716 L-Valine + 0.186842 L-Threonine + 0.00793966 Calomide + 0.00793966 10-Formyltetrahydrofolate + 0.00793966 K+ + 0.00793966 Riboflavin + 0.0133131 dGTP + 0.00793966 Mg + 0.00793966 Spermidine + 0.270429 L-Isoleucine + 0.00793966 5-Methyltetrahydrofolate + 0.0133131 dCTP + 0.0135604 TTP + 0.00793966 Siroheme + 0.00180606 Bactoprenyl diphosphate + 0.00793966 Fe2+ + 0.00793966 fe3 + 0.00180606 tcam + 0.00793966 ACP + 0.00793966 2-Demethylmenaquinone 8 + 0.00793966 Menaquinone 8 + 0.00858713 phosphatidylethanolamine dioctadecanoyl + 0.00858713 Phosphatidylglycerol dioctadecanoyl + 0.00793966 Ubiquinone-8 + 0.00180606 Peptidoglycan polymer (n subunits) + 0.00180606 glycerol teichoic acid (n=45), linked, unsubstituted + 0.00180606 glycerol teichoic acid (n=45), linked, D-ala substituted + 0.00180606 glycerol teichoic acid (n=45), linked, glucose substituted + 0.00858713 Diisoheptadecanoylphosphatidylethanolamine + 0.00858713 Dianteisoheptadecanoylphosphatidylethanolamine + 0.00858713 Diisoheptadecanoylphosphatidylglycerol + 0.00858713 Dianteisoheptadecanoylphosphatidylglycerol + 0.00180606 Stearoyllipoteichoic acid (n=24), linked, unsubstituted + 0.00180606 Isoheptadecanoyllipoteichoic acid (n=24), linked, unsubstituted + 0.00180606 Anteisoheptadecanoyllipoteichoic acid (n=24), linked, unsubstituted + 0.00180606 Stearoyllipoteichoic acid (n=24), linked, glucose substituted + 0.00180606 Isoheptadecanoyllipoteichoic acid (n=24), linked, glucose substituted + 0.00180606 Anteisoheptadecanoyllipoteichoic acid (n=24), linked, glucose substituted + 0.00180606 Stearoyllipoteichoic acid (n=24), linked, N-acetyl-D-glucosamine + 0.00180606 Isoheptadecanoyllipoteichoic acid (n=24), linked, N-acetyl-D-glucosamine + 0.00180606 Anteisoheptadecanoyllipoteichoic acid (n=24), linked, N-acetyl-D-glucosamine + 0.00180606 Stearoyllipoteichoic acid (n=24), linked, D-alanine substituted + 0.00180606 Isoheptadecanoyllipoteichoic acid (n=24), linked, D-alanine substituted + 0.00180606 Anteisoheptadecanoyllipoteichoic acid (n=24), linked, D-alanine substituted + 0.00858713 Stearoylcardiolipin (B. subtilis) + 0.00858713 Isoheptadecanoylcardiolipin (B. subtilis) + 0.00858713 Anteisoheptadecanoylcardiolipin (B. subtilis) + Protein biosynthesis + DNA replication + RNA transcription => 45.354 H2O + 41.257 ADP + 41.2491 Phosphate + 0.184893 PPi + 0.00793966 Dimethylbenzimidazole + 0.00793966 Cobinamide + Biomass + 0.00793966 apo-ACP + 0.00722423 Peptidoglycan polymer (n-1 subunits)